Pathway: Valine, leucine and isoleucine biosynthesis - Psychrobacillus sp. INOP01
KEGG pathway psyb00290
Organism: Psychrobacillus sp. INOP01 (Prokaryotes > Bacteria > Bacilli > Psychrobacillus)
Derived from the reference map by orthology, which does not show that the pathway is active here.
Class: Metabolism > Amino acid metabolism

## Valine/isoleucine biosynthesis, pyruvate => valine / 2-oxobutanoate => isoleucine (module M00019, complete in this genome)
(1) Pyruvate => (S)-2-Acetolactate. (S)-2-Acetolactate + CO2 <=> 2 Pyruvate (R00226, EC 2.2.1.6). Catalysed by acetolactate synthase I/II/III large subunit: ilvB (KD050_16125); acetolactate synthase I/III small subunit: ilvN (KD050_16130).
(2) (S)-2-Acetolactate <=> 3-Hydroxy-3-methyl-2-oxobutanoic acid (R05071, EC 1.1.1.86). Catalysed by ketol-acid reductoisomerase: ilvC (KD050_16135).
(3) 3-Hydroxy-3-methyl-2-oxobutanoic acid <=> (R)-2,3-Dihydroxy-3-methylbutanoate. (R)-2,3-Dihydroxy-3-methylbutanoate + NADP+ <=> 3-Hydroxy-3-methyl-2-oxobutanoic acid + NADPH + H+ (R04440, EC 1.1.1.86). Catalysed by ketol-acid reductoisomerase: ilvC.
Alternative to steps 2-3: (S)-2-Acetolactate => (R)-2,3-Dihydroxy-3-methylbutanoate. (R)-2,3-Dihydroxy-3-methylbutanoate + NADP+ <=> (S)-2-Acetolactate + NADPH + H+ (R04439, EC 1.1.1.86). Catalysed by ketol-acid reductoisomerase: ilvC.
(4) (R)-2,3-Dihydroxy-3-methylbutanoate => 3-Methyl-2-oxobutanoic acid. (R)-2,3-Dihydroxy-3-methylbutanoate <=> 3-Methyl-2-oxobutanoic acid + H2O (R04441, EC 4.2.1.9). Catalysed by dihydroxy-acid dehydratase: ilvD (KD050_16120).
(5) 3-Methyl-2-oxobutanoic acid => L-Valine. L-Valine + 2-Oxoglutarate <=> 3-Methyl-2-oxobutanoic acid + L-Glutamate (R01214, EC 2.6.1.42). Catalysed by branched-chain amino acid aminotransferase: KD050_15810.
(6) New starting compound: 2-Oxobutanoate => (S)-2-Aceto-2-hydroxybutanoate. Pyruvate + 2-Oxobutanoate <=> (S)-2-Aceto-2-hydroxybutanoate + CO2 (R08648, EC 2.2.1.6). Catalysed by acetolactate synthase I/II/III large subunit: ilvB; acetolactate synthase I/III small subunit: ilvN.
(7) (S)-2-Aceto-2-hydroxybutanoate <=> (R)-3-Hydroxy-3-methyl-2-oxopentanoate (R05069, EC 1.1.1.86). Catalysed by ketol-acid reductoisomerase: ilvC.
(8) (R)-3-Hydroxy-3-methyl-2-oxopentanoate <=> (R)-2,3-Dihydroxy-3-methylpentanoate. (R)-2,3-Dihydroxy-3-methylpentanoate + NADP+ <=> (R)-3-Hydroxy-3-methyl-2-oxopentanoate + NADPH + H+ (R05068, EC 1.1.1.86). Catalysed by ketol-acid reductoisomerase: ilvC.
(9) (R)-2,3-Dihydroxy-3-methylpentanoate => (S)-3-Methyl-2-oxopentanoic acid. (R)-2,3-Dihydroxy-3-methylpentanoate <=> (S)-3-Methyl-2-oxopentanoic acid + H2O (R05070, EC 4.2.1.9). Catalysed by dihydroxy-acid dehydratase: ilvD.
(10) (S)-3-Methyl-2-oxopentanoic acid => L-Isoleucine. L-Isoleucine + 2-Oxoglutarate <=> (S)-3-Methyl-2-oxopentanoic acid + L-Glutamate (R02199, EC 2.6.1.42). Catalysed by branched-chain amino acid aminotransferase: KD050_15810.

## Leucine biosynthesis, 2-oxoisovalerate => 2-oxoisocaproate (module M00432, complete in this genome)
(1) 3-Methyl-2-oxobutanoic acid + Acetyl-CoA => alpha-Isopropylmalate. alpha-Isopropylmalate + CoA <=> Acetyl-CoA + 3-Methyl-2-oxobutanoic acid + H2O (R01213, EC 2.3.3.13). Catalysed by 2-isopropylmalate synthase: KD050_16140.
(2) alpha-Isopropylmalate <=> (2R,3S)-3-Isopropylmalate. alpha-Isopropylmalate <=> 2-Isopropylmaleate + H2O (R03968, EC 4.2.1.33). Catalysed by 3-isopropylmalate/(R)-2-methylmalate dehydratase large subunit: leuC (KD050_16150); 3-isopropylmalate/(R)-2-methylmalate dehydratase small subunit: leuD (KD050_16155). Then: (2R,3S)-3-Isopropylmalate <=> 2-Isopropylmaleate + H2O (R04001, EC 4.2.1.33). Catalysed by 3-isopropylmalate/(R)-2-methylmalate dehydratase large subunit: leuC; 3-isopropylmalate/(R)-2-methylmalate dehydratase small subunit: leuD.
(3) (2R,3S)-3-Isopropylmalate => 4-Methyl-2-oxopentanoate. (2R,3S)-3-Isopropylmalate + NAD+ <=> (2S)-2-Isopropyl-3-oxosuccinate + NADH + H+ (R04426, EC 1.1.1.85). Catalysed by 3-isopropylmalate dehydrogenase: leuB (KD050_16145). Then: 4-Methyl-2-oxopentanoate + CO2 <=> (2S)-2-Isopropyl-3-oxosuccinate (R01652). Non-enzymatic.

## Isoleucine biosynthesis, pyruvate => 2-oxobutanoate (module M00535, partly present)
(1) Pyruvate => (R)-2-Methylmalate. Reaction R07399. No gene is listed for this step.
(2) (R)-2-Methylmalate => 2-Methylmaleate. (R)-2-Methylmalate <=> 2-Methylmaleate + H2O (R03896, EC 4.2.1.35). Catalysed by 3-isopropylmalate/(R)-2-methylmalate dehydratase large subunit: leuC; 3-isopropylmalate/(R)-2-methylmalate dehydratase small subunit: leuD.
(3) 2-Methylmaleate => D-erythro-3-Methylmalate. 2-Methylmaleate + H2O <=> D-erythro-3-Methylmalate (R03898, EC 4.2.1.35). Catalysed by 3-isopropylmalate/(R)-2-methylmalate dehydratase large subunit: leuC; 3-isopropylmalate/(R)-2-methylmalate dehydratase small subunit: leuD.
(4) D-erythro-3-Methylmalate => 2-Oxobutanoate. 2-Oxobutanoate + CO2 + NADH + H+ <=> D-erythro-3-Methylmalate + NAD+ (R00994, EC 1.1.1.85). Catalysed by 3-isopropylmalate dehydrogenase: leuB.

## Further reactions
L-Threonine => 2-Oxobutanoate. L-Threonine <=> 2-Oxobutanoate + Ammonia (R00996, EC 4.3.1.19). Catalysed by threonine dehydratase: KD050_16160, ilvA (KD050_19720), KD050_20875.
3-Methyl-2-oxobutanoic acid => L-Valine. L-Valine + H2O + NAD+ <=> 3-Methyl-2-oxobutanoic acid + Ammonia + NADH + H+ (R01434, EC 1.4.1.9). Catalysed by leucine dehydrogenase: bcd (KD050_01815).
(S)-3-Methyl-2-oxopentanoic acid => L-Isoleucine. L-Isoleucine + NAD+ + H2O <=> (S)-3-Methyl-2-oxopentanoic acid + Ammonia + NADH + H+ (R02196, EC 1.4.1.9). Catalysed by leucine dehydrogenase: bcd.
L-Leucine <=> 4-Methyl-2-oxopentanoate. L-Leucine + H2O + NAD+ <=> 4-Methyl-2-oxopentanoate + Ammonia + NADH + H+ (R01088, EC 1.4.1.9). Catalysed by leucine dehydrogenase: bcd.
L-Leucine <=> 4-Methyl-2-oxopentanoate. L-Leucine + 2-Oxoglutarate <=> 4-Methyl-2-oxopentanoate + L-Glutamate (R01090, EC 2.6.1.42). Catalysed by branched-chain amino acid aminotransferase: KD050_15810.

## Modules complete in this genome
Valine/isoleucine biosynthesis, pyruvate => valine / 2-oxobutanoate => isoleucine (M00019)
Isoleucine biosynthesis, threonine => 2-oxobutanoate => isoleucine (M00570)
Leucine biosynthesis, 2-oxoisovalerate => 2-oxoisocaproate (M00432)
